SRR9274953.asm1 (Gibbons-Lab/2021_microbiome_course_data): Nucleotide Salvage Pathway
Organism: an organism or community that the file does not name
83 reactions and 46 genes.
The model file names no subsystems; reactions are grouped by the subsystem or pathway that their identifiers have in BiGG, VMH, KEGG or MetaCyc, so a group may be only a fragment of its pathway.

reaction | equation | compartment | EC | gene rule | PMID
ADD: Adenine deaminase | Adenine + H2O + H+ => Hypoxanthine + Ammonium | cytosol | 3.5.4.2 | k141_507_104 | -
HXPRT: Hypoxanthine phosphoribosyltransferase (Hypoxanthine) | Hypoxanthine + 5-Phospho-alpha-D-ribose 1-diphosphate => IMP + Diphosphate | cytosol | 2.4.2.8 | k141_298_52 | -
PUNP6: Purine-nucleoside phosphorylase (Deoxyinosine) | Deoxyinosine + Phosphate <=> 2-Deoxy-D-ribose 1-phosphate + Hypoxanthine | cytosol | 2.4.2.1, 2.4.2.4 | - | -
TMDPP: Thymidine phosphorylase | Phosphate + Thymidine <=> 2-Deoxy-D-ribose 1-phosphate + Thymine | cytosol | 2.4.2.2, 2.4.2.4 | - | -
ADK1: Adenylate kinase | AMP + ATP <=> 2 ADP | cytosol | 2.7.4.3 | k141_935_15 | -
ADK3: Adentylate kinase (GTP) | AMP + GTP <=> ADP + GDP | cytosol | 2.7.4.10, 2.7.4.4 | k141_935_15 | -
ADNCYC: Adenylate cyclase | ATP => CAMP + Diphosphate | cytosol | 4.6.1.1 | k141_756_67 | -
PDE1: 3',5'-cyclic-nucleotide phosphodiesterase | CAMP + H2O => AMP + H+ | cytosol | 3.1.4.17, 3.1.4.53 | - | -
ADNK1: Adenosine kinase | Adenosine + ATP => ADP + AMP + H+ | cytosol | 2.7.1.20, 2.7.1.74 | k141_935_15 | -
ADPRDP: ADPribose diphosphatase | ADPribose + H2O => AMP + 2 H+ + Alpha-D-Ribose 5-phosphate | cytosol | 3.6.1.13 | k141_473_11 or k141_473_7 | -
ADPT: Adenine phosphoribosyltransferase | Adenine + 5-Phospho-alpha-D-ribose 1-diphosphate => AMP + Diphosphate | cytosol | 2.4.2.7, 2.4.2.8 | k141_298_52 or k141_836_13 | -
AP4AS: Ap4A synthetase | 2 ATP + H+ => P1,P4-Bis(5'-adenosyl) tetraphosphate + Diphosphate | cytosol | 2.7.7 | k141_298_23 | -
AP4AH: Ap4A hydrolase | P1,P4-Bis(5'-adenosyl) tetraphosphate + H2O => 2 ADP + 2 H+ | cytosol | 3.6.1.41 | - | -
ATPHs: ATP amine hydrolysis (spontaneous) | ATP + H2O + H+ => ITP + Ammonium | cytosol | 3.5.4.17, 3.5.4.18 | none (spontaneous) | -
ADK4: Adentylate kinase (ITP) | AMP + ITP <=> ADP + IDP | cytosol | - | k141_935_15 | -
NTPP9: Nucleoside triphosphate pyrophosphorylase (itp) | H2O + ITP => H+ + IMP + Diphosphate | cytosol | 3.6.1.-, 3.6.1.8, 3.6.1.9 | k141_377_36 or k141_609_52 | -
CMPN: CMP nucleosidase | CMP + H2O => Cytosine + Alpha-D-Ribose 5-phosphate | cytosol | 3.2.2.10 | - | -
CSND: Cytosine deaminase | Cytosine + H2O + H+ => Ammonium + Uracil | cytosol | 3.5.4.1 | k141_123_25 or k141_855_73 | -
DURADx: Dihydrouracil dehydrogenase (NAD) | 5,6-dihydrouracil + NAD+ <=> H+ + NADH + Uracil | cytosol | 1.3.1.1 | k141_952_75 | -
PYNP2r: Pyrimidine-nucleoside phosphorylase (uracil) | Phosphate + Uridine <=> Alpha-D-Ribose 1-phosphate + Uracil | cytosol | 2.4.2.2, 2.4.2.3 | - | -
UPPRT: Uracil phosphoribosyltransferase | 5-Phospho-alpha-D-ribose 1-diphosphate + Uracil => Diphosphate + UMP | cytosol | 2.4.2.9 | k141_930_11 | -
UMPK: UMP kinase | ATP + UMP <=> ADP + UDP | cytosol | 2.7.4.14, 2.7.4.22, 2.7.4.4 | k141_836_5 or k141_986_41 or (k141_836_5 and k141_986_41) | -
CYTK1: Cytidylate kinase (CMP) | ATP + CMP <=> ADP + CDP | cytosol | 2.7.4.14, 2.7.4.25 | k141_836_5 | -
NDPK3: Nucleoside-diphosphate kinase (ATP:CDP) | ATP + CDP <=> ADP + CTP | cytosol | 2.7.4.6 | k141_935_15 | -
NTP5: Nucleoside-triphosphatase (CTP) | CTP + H2O => CDP + H+ + Phosphate | cytosol | 3.6.1.15, 3.6.1.5 | k141_377_37 | -
PYK4: Pyruvate kinase(4) | CDP + H+ + Phosphoenolpyruvate => CTP + Pyruvate | cytosol | 2.7.1.40 | k141_473_12 | -
NTPP4: Nucleoside triphosphate pyrophosphorylase (ctp) | CTP + H2O => CMP + H+ + Diphosphate | cytosol | 3.6.1.65, 3.6.1.8, 3.6.1.9 | k141_1125_86 or k141_507_99 | -
RNTR3: Ribonucleoside triphosphate reductase  CTP | CTP + Reduced thioredoxin => DCTP + H2O + Oxidized thioredoxin | cytosol | 1.17.4.2 | k141_298_130 or k141_427_4 or (k141_298_130 and k141_298_131) | -
DCTPD: DCTP deaminase | DCTP + H2O + H+ => DUTP + Ammonium | cytosol | 3.5.4.13 | k141_123_20 | -
DUTPDP: DUTP diphosphatase | DUTP + H2O => DUMP + H+ + Diphosphate | cytosol | 3.6.1.-, 3.6.1.23, 3.6.1.9 | k141_152_15 or k141_377_36 or k141_609_52 | -
TMDS: Thymidylate synthase | DUMP + 5,10-Methylenetetrahydrofolate => 7,8-Dihydrofolate + DTMP | cytosol | 2.1.1.45 | k141_298_35 | -
DTMPK: DTMP kinase | ATP + DTMP <=> ADP + DTDP | cytosol | 2.7.4.12, 2.7.4.13, 2.7.4.9 | k141_952_15 | -
NDPK4: Nucleoside-diphosphate kinase (ATP:dTDP) | ATP + DTDP <=> ADP + DTTP | cytosol | 2.7.4.6 | k141_935_15 | -
URIDK2r: Uridylate kinase (dUMP) | ATP + DUMP <=> ADP + DUDP | cytosol | 2.7.4.13, 2.7.4.4, 2.7.4.9 | k141_836_5 or k141_952_15 or k141_986_41 | -
NDPK6: Nucleoside-diphosphate kinase (ATP:dUDP) | ATP + DUDP <=> ADP + DUTP | cytosol | 2.7.4.6 | k141_935_15 | -
NDPK7: Nucleoside-diphosphate kinase (ATP:dCDP) | ATP + DCDP <=> ADP + DCTP | cytosol | 2.7.4.6 | k141_935_15 | -
NTPP3: Nucleoside triphosphate pyrophosphorylase (dctp) | DCTP + H2O => DCMP + H+ + Diphosphate | cytosol | 3.6.1.12, 3.6.1.65, 3.6.1.9 | k141_1125_86 or k141_507_99 | -
CYTK2: Cytidylate kinase (dCMP) | ATP + DCMP <=> ADP + DCDP | cytosol | 2.7.4.13, 2.7.4.14, 2.7.4.25 | k141_836_5 | -
RNTR3c: Ribonucleoside-triphosphate reductase (CTP) (flavodoxin) | CTP + Flavodoxin (reduced) - obsolete => DCTP + Flavodoxin (oxidized) - obsolete + H2O | cytosol | - | k141_298_130 or (k141_298_130 and k141_298_131) | -
RNDR3: Ribonucleoside-diphosphate reductase (CDP) | CDP + Reduced thioredoxin => DCDP + H2O + Oxidized thioredoxin | cytosol | 1.17.4.1 | k141_1111_2 or k141_123_9 or k141_427_4 or (k141_1111_2 and k141_123_9) or (k141_123_11 and k141_123_9) or (k141_123_11 and k141_123_8 and k141_123_9) | -
RNDR3b: Ribonucleoside-diphosphate reductase (CDP) (glutaredoxin) | CDP + Glutaredoxin (reduced) => DCDP + Glutaredoxin (oxidized) + H2O | cytosol | - | k141_123_11 and k141_123_9 | -
DADK: Deoxyadenylate kinase | ATP + DAMP <=> ADP + DADP | cytosol | 2.7.4.11, 2.7.4.13, 2.7.4.3 | k141_935_15 | -
NDPK8: Nucleoside-diphosphate kinase (ATP:dADP) | ATP + DADP <=> ADP + DATP | cytosol | 2.7.4.6 | k141_935_15 | -
DATPHs: DATP amine hydrolysis (spontaneous) | DATP + H2O + H+ => DITP(4-) + Ammonium | cytosol | - | none (spontaneous) | -
NTPP10: Nucleoside triphosphate pyrophosphorylase (ditp) | DITP(4-) + H2O => DIMP C10H12N4O7P + H+ + Diphosphate | cytosol | 3.6.1.-, 3.6.1.66 | k141_377_36 or k141_609_52 | -
NTD12: 5'-nucleotidase (dIMP) | DIMP C10H12N4O7P + H2O => Deoxyinosine + Phosphate | cytosol | - | - | -
DGUNC: Diguanylate cyclase | 2 GTP => Cyclic diguanosine monophosphate + 2 Diphosphate | cytosol | - | k141_822_33 or k141_822_34 or k141_855_91 or k141_855_97 | -
GTPH1: GTP diphosphohydrolase | GTP + 2 H2O => GMP + 2 H+ + 2 Phosphate | cytosol | 3.6.1.5 | k141_152_14 | -
GK1: Guanylate kinase (GMP:ATP) | ATP + GMP <=> ADP + GDP | cytosol | 2.7.4.8 | k141_600_56 | -
GTPHs: GTP amine hydrolysis (spontaneous) | GTP + H2O + H+ => Ammonium + XTP | cytosol | - | none (spontaneous) | -
NTPP11: Nucleoside triphosphate pyrophosphorylase (xtp) | H2O + XTP => H+ + Diphosphate + Xanthosine 5'-phosphate | cytosol | 3.6.1.-, 3.6.1.66 | k141_377_36 or k141_609_52 | -
GUAD: Guanine deaminase | Guanine + H2O + H+ => Ammonium + Xanthine | cytosol | 3.5.4.3 | k141_123_25 | -
XPPT: Xanthine phosphoribosyltransferase | 5-Phospho-alpha-D-ribose 1-diphosphate + Xanthine => Diphosphate + Xanthosine 5'-phosphate | cytosol | 2.4.2.22, 2.4.2.8 | k141_298_52 or k141_943_44 | -
GUAPRT: Guanine phosphoribosyltransferase | Guanine + 5-Phospho-alpha-D-ribose 1-diphosphate => GMP + Diphosphate | cytosol | 2.4.2.22, 2.4.2.7, 2.4.2.8 | k141_298_52 or k141_836_13 | -
INSH: Inosine hydrolase | H2O + Inosine => Hypoxanthine + D-Ribose | cytosol | 3.2.2.1, 3.2.2.2, 3.2.2.8 | k141_822_25 or k141_855_18 | -
LDGUNPD: Linear diguanylate phosphodiesterase | 5-Phosphoguanylyl(3->5)guanosine + H2O => 2 GMP + H+ | cytosol | - | - | -
NDPK1: Nucleoside-diphosphate kinase (ATP:GDP) | ATP + GDP <=> ADP + GTP | cytosol | 2.7.4.6 | k141_935_15 | -
NDPK2: Nucleoside-diphosphate kinase (ATP:UDP) | ATP + UDP <=> ADP + UTP | cytosol | 2.7.4.6 | k141_935_15 | -
NTPP8: Nucleoside triphosphate pyrophosphorylase (utp) | H2O + UTP => H+ + Diphosphate + UMP | cytosol | 3.6.1.8, 3.6.1.9 | k141_377_36 or k141_609_52 | -
RNTR4: Ribonucleoside triphosphate reductase  UTP | Reduced thioredoxin + UTP => DUTP + H2O + Oxidized thioredoxin | cytosol | 1.17.4.2 | k141_298_130 or k141_427_4 or (k141_298_130 and k141_298_131) | -
RNTR4c: Ribonucleoside-triphosphate reductase (UTP) (flavodoxin) | Flavodoxin (reduced) - obsolete + UTP => DUTP + Flavodoxin (oxidized) - obsolete + H2O | cytosol | - | k141_298_130 or (k141_298_130 and k141_298_131) | -
NNATr: Nicotinate-nucleotide adenylyltransferase | ATP + H+ + Nicotinate D-ribonucleotide <=> Deamino-NAD+ + Diphosphate | cytosol | 2.7.7.1, 2.7.7.18 | k141_473_55 | -
NTP3: Nucleoside-triphosphatase (GTP) | GTP + H2O => GDP + H+ + Phosphate | cytosol | 3.6.1.15, 3.6.1.5, 3.6.5.1, 3.6.5.2, 3.6.5.3, 3.6.5.4, 3.6.5.5, 3.6.5.6 | k141_220_16 or k141_473_118 or k141_473_210 or (k141_473_117 and k141_473_118) | -
NTPP2: Nucleoside triphosphate pyrophosphorylase (gtp) | GTP + H2O => GMP + H+ + Diphosphate | cytosol | 3.6.1.-, 3.6.1.8, 3.6.1.9 | k141_1125_86 or k141_123_9 or k141_377_36 or k141_609_52 | -
NTPTP2: Nucleoside triphosphate tripolyhydrolase | GTP + H2O => Guanosine + Inorganic triphosphate | cytosol | - | k141_473_171 | -
PYK2: Pyruvate kinase(2) | H+ + Phosphoenolpyruvate + UDP => Pyruvate + UTP | cytosol | 2.7.1.40 | k141_473_12 | -
PYK3: Pyruvate kinase(3) | GDP + H+ + Phosphoenolpyruvate => GTP + Pyruvate | cytosol | 2.7.1.40 | k141_473_12 | -
RNDR1: Ribonucleoside-diphosphate reductase (ADP) | ADP + Reduced thioredoxin => DADP + H2O + Oxidized thioredoxin | cytosol | 1.17.4.1 | k141_1111_2 or k141_123_9 or k141_427_4 or (k141_1111_2 and k141_123_9) or (k141_123_11 and k141_123_9) or (k141_123_11 and k141_123_8 and k141_123_9) | -
RNDR1b: Ribonucleoside-diphosphate reductase (ADP) (glutaredoxin) | ADP + Glutaredoxin (reduced) => DADP + Glutaredoxin (oxidized) + H2O | cytosol | - | k141_123_11 and k141_123_9 | -
RNDR2: Ribonucleoside-diphosphate reductase (GDP) | GDP + Reduced thioredoxin => DGDP + H2O + Oxidized thioredoxin | cytosol | 1.17.4.1 | k141_1111_2 or k141_123_9 or k141_427_4 or (k141_1111_2 and k141_123_9) or (k141_123_11 and k141_123_9) or (k141_123_11 and k141_123_8 and k141_123_9) | -
DGK1: Deoxyguanylate kinase (dGMP:ATP) | ATP + DGMP <=> ADP + DGDP | cytosol | 2.7.4.12, 2.7.4.13, 2.7.4.8 | k141_600_56 | -
NDPK5: Nucleoside-diphosphate kinase (ATP:dGDP) | ATP + DGDP <=> ADP + DGTP | cytosol | 2.7.4.6 | k141_935_15 | -
NTPP1: Nucleoside triphosphate pyrophosphorylase (dgtp) | DGTP + H2O => DGMP + H+ + Diphosphate | cytosol | 3.6.1.-, 3.6.1.19, 3.6.1.9 | k141_1125_86 or k141_377_36 or k141_609_52 | -
NTPTP1: Nucleoside triphosphate tripolyhydrolase | DGTP + H2O => Deoxyguanosine + Inorganic triphosphate | cytosol | 3.1.5.1 | k141_473_171 | -
RNDR2b: Ribonucleoside-diphosphate reductase (GDP) (glutaredoxin) | GDP + Glutaredoxin (reduced) => DGDP + Glutaredoxin (oxidized) + H2O | cytosol | - | k141_123_11 and k141_123_9 | -
RNDR4: Ribonucleoside-diphosphate reductase (UDP) | Reduced thioredoxin + UDP => DUDP + H2O + Oxidized thioredoxin | cytosol | 1.17.4.1 | k141_1111_2 or k141_123_9 or k141_427_4 or (k141_1111_2 and k141_123_9) or (k141_123_11 and k141_123_9) or (k141_123_11 and k141_123_8 and k141_123_9) | -
RNDR4b: Ribonucleoside-diphosphate reductase (UDP) (glutaredoxin) | Glutaredoxin (reduced) + UDP => DUDP + Glutaredoxin (oxidized) + H2O | cytosol | - | k141_123_11 and k141_123_9 | -
RNTR1: Ribonucleoside triphosphate reductase  ATP | ATP + Reduced thioredoxin => DATP + H2O + Oxidized thioredoxin | cytosol | 1.17.4.2 | k141_298_130 or k141_427_4 or (k141_298_130 and k141_298_131) | -
RNTR1c: Ribonucleoside-triphosphate reductase (ATP) (flavodoxin) | ATP + Flavodoxin (reduced) - obsolete => DATP + Flavodoxin (oxidized) - obsolete + H2O | cytosol | - | k141_298_130 or (k141_298_130 and k141_298_131) | -
RNTR2: Ribonucleoside triphosphate reductase  GTP | GTP + Reduced thioredoxin => DGTP + H2O + Oxidized thioredoxin | cytosol | 1.17.4.2 | k141_298_130 or k141_427_4 or (k141_298_130 and k141_298_131) | -
RNTR2c: Ribonucleoside-triphosphate reductase (GTP) (flavodoxin) | Flavodoxin (reduced) - obsolete + GTP => DGTP + Flavodoxin (oxidized) - obsolete + H2O | cytosol | - | k141_298_130 or (k141_298_130 and k141_298_131) | -
TMDK1: Thymidine kinase (ATP:thymidine) | ATP + Thymidine => ADP + DTMP + H+ | cytosol | 2.7.1.145, 2.7.1.21 | k141_952_15 | -
XTSNH: Xanthosine hydrolase | H2O + Xanthosine => D-Ribose + Xanthine | cytosol | 3.2.2.1 | k141_855_18 | -